One subsystem of starting_model (opencobra/cobratoolbox), a genome-scale metabolic model of Homo sapiens: 167 reactions and 107 genes.

1. Adenylate kinase  mitochondrial, EC 2.7.4.3
   ATP(4-) + AMP <=> 2 ADP  (mitochondrion)
   Genes: (AK4) or (AK4) or (AK2) or (AK2) or (AK2) or (AK4)

2. Adentylate kinase (GTP), EC 2.7.4.10, 2.7.4.4
   AMP + GTP <=> ADP + GDP  (cytosol)
   Genes: (AK5) or (AK5)

3. Adentylate kinase  GTP, EC 2.7.4.10, 2.7.4.4
   AMP + GTP <=> ADP + GDP  (mitochondrion)
   Genes: AK3

4. Adenosine kinase, mitochondria, EC 2.7.1.20, 2.7.1.74
   ATP(4-) + Adenosine => H+ + ADP + AMP  (mitochondrion)

5. ADPglucose diphosphatase, EC 3.6.1.13, 3.6.1.21, 3.6.1.9
   H2O + ADPglucose => 2 H+ + AMP + D-Glucose 1-phosphate  (cytosol)
   Genes: NUDT5

6. ADPmannose diphosphatase, EC 3.6.1.21
   H2O + ADPmannose => 2 H+ + AMP + D-Mannose 1-phosphate  (cytosol)
   Genes: NUDT5

7. ADPribose diphosphatase, EC 3.6.1.13
   H2O + ADPribose => 2 H+ + AMP + alpha-D-Ribose 5-phosphate  (cytosol)
   Genes: NUDT5

8. ADPribose diphosphatase (mitochondrial), EC 3.6.1.13
   H2O + ADPribose => 2 H+ + AMP + alpha-D-Ribose 5-phosphate  (mitochondrion)
   Genes: (NUDT9) or (NUDT9) or (NUDT9)

9. Adenosine monophosphate deaminase, EC 3.5.4.17, 3.5.4.6
   H2O + H+ + AMP => Ammonium + IMP  (cytosol)
   Genes: (AMPD2) or (AMPD1) or (AMPD2) or (AMPD3) or (AMPD2)

10. Adenylosuccinate synthase, EC 6.3.4.4
   L-aspartate(1-) + GTP + IMP => 2 H+ + phosphate + GDP + N6-(1,2-Dicarboxyethyl)-AMP  (cytosol)
   Genes: (ADSS2) or (ADSS1) or (ADSS1)

11. ADSL1
   N6-(1,2-Dicarboxyethyl)-AMP => AMP + Fumarate  (cytosol)
   Genes: (ADSL) or (ADSL)

12. IMP dehydrogenase, EC 1.1.1.205
   H2O + NAD+ + IMP => H+ + NADH + Xanthosine 5'-phosphate  (cytosol)
   Genes: (IMPDH1) or (IMPDH2) or (IMPDH1)

13. GMP synthase, EC 6.3.5.2
   H2O + ATP(4-) + L-glutamine + Xanthosine 5'-phosphate => 2 H+ + L-glutamate(1-) + AMP + Diphosphate + GMP  (cytosol)
   Genes: GMPS

14. Guanylate kinase (GMP:ATP), EC 2.7.4.8
   ATP(4-) + GMP <=> ADP + GDP  (cytosol)
   Genes: GUK1

15. GMP reductase, EC 1.7.1.7
   2 H+ + NADPH + GMP => Ammonium + NADP+ + IMP  (cytosol)
   Genes: (GMPR) or (GMPR2) or (GMPR2) or (GMPR2)

16. 5'-nucleotidase (GMP), EC 3.1.3.5
   H2O + GMP => phosphate + Guanosine  (cytosol)
   Genes: NT5C2

17. 5'-nucleotidase (XMP), EC 3.1.3.5
   H2O + Xanthosine 5'-phosphate => phosphate + Xanthosine  (cytosol)
   Genes: NT5C2

18. Purine-nucleoside phosphorylase (Xanthosine), EC 2.4.2.-, 2.4.2.1
   phosphate + Xanthosine <=> Xanthine + alpha-D-Ribose 1-phosphate  (cytosol)
   Genes: PNP

19. Purine-nucleoside phosphorylase (Adenosine), EC 2.4.2.1
   phosphate + Adenosine <=> Adenine + alpha-D-Ribose 1-phosphate  (cytosol)
   Genes: PNP

20. Ap4A hydrolase, asymmetrically, EC 3.6.1.17, 3.6.1.61
   H2O + P1,P4-Bis(5'-adenosyl) tetraphosphate => ATP(4-) + 2 H+ + AMP  (cytosol)
   Genes: (NUDT2) or (NUDT2) or (NUDT2)

21. Adenylate kinase, EC 2.7.4.3
   ATP(4-) + AMP <=> 2 ADP  (cytosol)
   Genes: (AK7) or (AK1) or (AK5) or (AK5)

22. Adenylate cyclase, EC 4.6.1.1
   ATP(4-) => Diphosphate + cAMP  (cytosol)
   Genes: (ADCY6) or (ADCY10) or (ADCY3) or (ADCY6) or (ADCY8) or (ADCY2) or (ADCY7) or (ADCY1) or (ADCY4) or (ADCY9) or (ADCY5)

23. 3',5'-cyclic-nucleotide phosphodiesterase, EC 3.1.4.17, 3.1.4.53
   H2O + cAMP => H+ + AMP  (cytosol)
   Genes: (PDE3A) or (PDE4B) or (PDE8A) or (PDE1B) or (PDE7A) or (PDE4C) or (PDE7A) or (PDE1C) or (PDE4D) or (PDE1A) or (PDE3B) or (PDE8A) or (PDE10A) or (PDE8A) or (PDE3B) or (PDE4A) or (PDE2A) or (PDE1A) or (PDE8A) or (PDE8A) or (PDE7B) or (PDE11A) or (PDE8B)

24. Adenosine kinase, EC 2.7.1.20, 2.7.1.74
   ATP(4-) + Adenosine => H+ + ADP + AMP  (cytosol)
   Genes: (ADK) or (ADK)

25. Adenylyl-sulfate kinase, EC 2.7.1.25
   ATP(4-) + Adenosine 5'-phosphosulfate => H+ + ADP + 3'-Phosphoadenylyl sulfate  (cytosol)
   Genes: (PAPSS2) or (PAPSS1)

26. 3'-Phospho-5'-adenylyl sulfate 3'-phosphohydrolase, EC 3.1.3.7
   H2O + 3'-Phosphoadenylyl sulfate => phosphate + Adenosine 5'-phosphosulfate  (cytosol)
   Genes: BPNT1

27. Sulfate adenylyltransferase, EC 2.7.7.4
   H2O + ATP(4-) + Sulfate <=> 2 phosphate + Adenosine 5'-phosphosulfate  (cytosol)
   Genes: (PAPSS2) or (PAPSS1)

28. CTP synthase  NH3, EC 6.3.4.2
   Ammonium + ATP(4-) + UTP => 2 H+ + ADP + phosphate + CTP  (cytosol)
   Genes: CTPS1

29. CYTK5
   CTP + dCMP <=> CDP + dCDP  (cytosol)
   Genes: CMPK1

30. Cytidylate kinase (CMP), EC 2.7.4.14, 2.7.4.25
   ATP(4-) + CMP <=> ADP + CDP  (cytosol)
   Genes: CMPK1

31. Cytidylate kinase (CMP,dGTP)
   CMP + dGTP <=> CDP + dGDP  (cytosol)
   Genes: CMPK1

32. Cytidylate kinase (CMP)(GTP)
   GTP + CMP <=> GDP + CDP  (cytosol)
   Genes: (AK5) or (AK5)

33. CYTK6
   CMP + CTP <=> 2 CDP  (cytosol)
   Genes: CMPK1

34. Cytidylate kinase (CMP,UTP)
   CMP + UTP <=> UDP + CDP  (cytosol)
   Genes: CMPK1

35. Cytidylate kinase (CMP,dATP)
   dATP + CMP <=> dADP + CDP  (cytosol)
   Genes: CMPK1

36. Cytidylate kinase (CMP,dCTP)
   CMP + dCTP <=> CDP + dCDP  (cytosol)
   Genes: CMPK1

37. Nucleoside-diphosphate kinase (ATP:CDP), EC 2.7.4.6
   ATP(4-) + CDP <=> ADP + CTP  (cytosol)
   Genes: (NME3) or (NME7) or (NME2 and NME1) or (NME7) or (NME6) or (NME2 and NME1)

38. UMP kinase (CTP)
   CTP + UMP <=> UDP + CDP  (cytosol)
   Genes: CMPK1

39. Ribonucleoside-diphosphate reductase (CDP), EC 1.17.4.1
   CDP + Reduced thioredoxin => H2O + dCDP + Oxidized thioredoxin  (cytosol)
   Genes: RRM1 and RRM2

40. Cytidylate kinase (dCMP,dGTP)
   dGTP + dCMP <=> dGDP + dCDP  (cytosol)
   Genes: CMPK1

41. Cytidylate kinase (dCMP,dCTP)
   dCMP + dCTP <=> 2 dCDP  (cytosol)
   Genes: CMPK1

42. Cytidylate kinase (dCMP,dATP)
   dATP + dCMP <=> dADP + dCDP  (cytosol)
   Genes: CMPK1

43. Adenylate kinase (d form)
   dAMP + dATP <=> 2 dADP  (cytosol)
   Genes: (AK5) or (AK5)

44. Nucleoside-diphosphate kinase (ATP:dADP), EC 2.7.4.6
   ATP(4-) + dADP <=> ADP + dATP  (cytosol)
   Genes: (NME3) or (NME2 and NME1) or (NME6) or (NME7) or (NME7) or (NME2 and NME1)

45. UMP kinase (dATP)
   dATP + UMP <=> UDP + dADP  (cytosol)
   Genes: CMPK1

46. Cytidylate kinase (dCMP,UTP)
   UTP + dCMP <=> UDP + dCDP  (cytosol)
   Genes: CMPK1

47. Cytidylate kinase (dCMP), EC 2.7.4.13, 2.7.4.14, 2.7.4.25
   ATP(4-) + dCMP <=> ADP + dCDP  (cytosol)
   Genes: CMPK1

48. Cytidylate kinase (dCMP)(GTP)
   GTP + dCMP <=> GDP + dCDP  (cytosol)
   Genes: (AK5) or (AK5)

49. Nucleoside-diphosphatase (dCDP), EC 3.6.1.12, 3.6.1.6
   H2O + dCDP => H+ + phosphate + dCMP  (cytosol)

50. Nucleoside-diphosphate kinase (ATP:dCDP), EC 2.7.4.6
   ATP(4-) + dCDP <=> ADP + dCTP  (cytosol)
   Genes: (NME3) or (NME2 and NME1) or (NME6) or (NME7) or (NME7) or (NME2 and NME1)

51. UMP kinase (dCTP)
   dCTP + UMP <=> UDP + dCDP  (cytosol)
   Genes: CMPK1

52. Deoxyguanylate kinase (dGMP:ATP), EC 2.7.4.12, 2.7.4.13, 2.7.4.8
   ATP(4-) + dGMP <=> ADP + dGDP  (cytosol)
   Genes: GUK1

53. Nucleoside-diphosphate kinase (ATP:dGDP), EC 2.7.4.6
   ATP(4-) + dGDP <=> ADP + dGTP  (cytosol)
   Genes: (NME3) or (NME2 and NME1) or (NME6) or (NME7) or (NME7) or (NME2 and NME1)

54. UMP kinase (dGTP)
   dGTP + UMP <=> UDP + dGDP  (cytosol)
   Genes: CMPK1

55. Thioredoxin reductase (NADPH), EC 1.6.4.5, 1.8.1.9
   H+ + NADPH + Oxidized thioredoxin => NADP+ + Reduced thioredoxin  (cytosol)
   Genes: (TXNRD1) or (TXNRD1) or (TXNRD1) or (TXNRD1)

56. Ribonucleoside-diphosphate reductase (ADP), EC 1.17.4.1
   ADP + Reduced thioredoxin => H2O + dADP + Oxidized thioredoxin  (cytosol)
   Genes: RRM1 and RRM2

57. Ribonucleoside-diphosphate reductase (GDP), EC 1.17.4.1
   GDP + Reduced thioredoxin => H2O + dGDP + Oxidized thioredoxin  (cytosol)
   Genes: RRM1 and RRM2

58. Ribonucleoside-diphosphate reductase (UDP), EC 1.17.4.1
   UDP + Reduced thioredoxin => H2O + dUDP + Oxidized thioredoxin  (cytosol)
   Genes: RRM1 and RRM2

59. Nucleoside-diphosphatase (dUDP), EC 3.6.1.23
   H2O + dUDP => H+ + phosphate + dUMP  (cytosol)
   Genes: DTYMK

60. Thymidylate synthase, EC 2.1.1.45
   dUMP + 5,10-Methylenetetrahydrofolate => 7,8-Dihydrofolate + dTMP  (cytosol)
   Genes: TYMS

61. DTMP kinase, EC 2.7.4.12, 2.7.4.13, 2.7.4.9
   ATP(4-) + dTMP <=> ADP + dTDP  (cytosol)
   Genes: DTYMK

62. Nucleoside-diphosphate kinase (ATP:dTDP), EC 2.7.4.6
   ATP(4-) + dTDP <=> ADP + dTTP  (cytosol)
   Genes: (NME3) or (NME2 and NME1) or (NME6) or (NME7) or (NME7) or (NME2 and NME1)

63. Nucleoside-diphosphate kinase (ATP:dUDP), EC 2.7.4.6
   ATP(4-) + dUDP <=> ADP + dUTP  (cytosol)
   Genes: (NME3) or (NME2 and NME1) or (NME6) or (NME7) or (NME7) or (NME2 and NME1)

64. ATP:cytidine 5'-phosphotransferase, EC 2.7.1.213, 2.7.1.48
   ATP(4-) + Cytidine => H+ + ADP + CMP  (cytosol)
   Genes: (UCK2) or (UCK1)

65. Deoxyadenosine kinase, EC 2.7.1.145, 2.7.1.74, 2.7.1.76
   ATP(4-) + 2-deoxyadenosine => H+ + ADP + dAMP  (cytosol)

66. 5'-nucleotidase (dAMP), EC 3.1.3.5, 3.1.3.89
   H2O + dAMP => phosphate + 2-deoxyadenosine  (cytosol)
   Genes: NT5C2

67. Deoxyadenosine deaminase, EC 3.5.4.4
   H2O + H+ + 2-deoxyadenosine => Ammonium + Deoxyinosine  (cytosol)
   Genes: ADA

68. Deoxyuridine kinase (ATP:Deoxyuridine), EC 2.7.1.145, 2.7.1.21
   ATP(4-) + Deoxyuridine => H+ + ADP + dUMP  (cytosol)
   Genes: (TK1) or (TK2)

69. Nucleoside-diphosphate kinase (ATP:GDP), EC 2.7.4.6
   ATP(4-) + GDP <=> ADP + GTP  (cytosol)
   Genes: (NME3) or (NME6) or (NME2 and NME1) or (NME7) or (NME2 and NME1) or (NME7)

70. Nucleoside-diphosphate kinase (ATP dIDP), EC 2.7.4.6
   ATP(4-) + dIDP <=> ADP + dITP  (cytosol)
   Genes: (NME3) or (NME2 and NME1) or (NME6) or (NME7) or (NME7) or (NME2 and NME1)

71. Nucleoside triphosphate pyrophosphorylase (ditp), EC 3.6.1.-, 3.6.1.66
   H2O + dITP => H+ + Diphosphate + dIMP  (cytosol)
   Genes: (ITPA) or (ITPA)

72. 5'-nucleotidase (dIMP)
   H2O + dIMP => phosphate + Deoxyinosine  (cytosol)
   Genes: NT5C

73. Nucleoside-diphosphate kinase (ATP:UDP), EC 2.7.4.6
   ATP(4-) + UDP <=> ADP + UTP  (cytosol)
   Genes: (NME3) or (NME7) or (NME2 and NME1) or (NME6) or (NME2 and NME1) or (NME7)

74. UMP kinase (UTP)
   UTP + UMP <=> 2 UDP  (cytosol)
   Genes: CMPK1

75. Nucleoside diphosphate kinase  ATPIDP, EC 2.7.4.6
   ATP(4-) + IDP <=> ADP + ITP  (cytosol)
   Genes: (NME3) or (NME2 and NME1) or (NME6) or (NME7) or (NME7) or (NME2 and NME1)

76. Nucleoside triphosphate pyrophosphorylase (itp), EC 3.6.1.-, 3.6.1.8, 3.6.1.9
   H2O + ITP => H+ + Diphosphate + IMP  (cytosol)
   Genes: (ITPA) or (ITPA)

77. Thymidine kinase (ATP:thymidine), EC 2.7.1.145, 2.7.1.21
   ATP(4-) + Thymidine => H+ + ADP + dTMP  (cytosol)
   Genes: (TK2) or (TK1)

78. UMP kinase, EC 2.7.4.14, 2.7.4.22, 2.7.4.4
   ATP(4-) + UMP <=> ADP + UDP  (cytosol)
   Genes: CMPK1

79. ATP diphosphohydrolase, EC 3.6.1.5
   2 H2O + ATP(4-) => 2 H+ + 2 phosphate + AMP  (extracellular space)
   Genes: (ENTPD2) or (ENTPD2) or (ENTPD1) or (ENTPD3) or (ENTPD6) or (ENTPD5)

80. ATP diphosphohydrolase, EC 3.1.3, 3.1.3.2, 3.6.1.15
   H2O + ADP => H+ + phosphate + AMP  (extracellular space)
   Genes: (ENTPD2) or (ENTPD2) or (ENTPD1) or (ENTPD3) or (ENTPD6) or (ENTPD5)

81. 3',5'-bisphosphate nucleotidase, EC 3.1.3.7, 3.1.3.97
   H2O + Adenosine 3',5'-bisphosphate => phosphate + AMP  (cytosol)
   Genes: BPNT1

82. Cytidine kinase (ATP), mitochondrial, EC 2.7.1.213, 2.7.1.48
   ATP(4-) + Cytidine => H+ + ADP + CMP  (mitochondrion)

83. Cytidine deaminase, nuclear, EC 3.5.4.5
   H2O + Cytidine + H+ => Ammonium + Uridine  (nucleus)
   Genes: AICDA

84. Cytidylate kinase (CMP),mitochondrial, EC 2.7.4.14, 2.7.4.25
   ATP(4-) + CMP <=> ADP + CDP  (mitochondrion)

85. ATP:CDP phosphotransferase, mitochondria, EC 2.7.4.6
   ATP(4-) + CDP <=> ADP + CTP  (mitochondrion)
   Genes: NME4

86. Cytidylate kinase (CMP),nuclear, EC 2.7.4.14, 2.7.4.25
   ATP(4-) + CMP <=> CDP + ADP  (nucleus)
   Genes: CMPK1

87. Cytidylate kinase (CMP,dGTP),nuclear
   dGTP + CMP <=> CDP + dGDP  (nucleus)
   Genes: CMPK1

88. Cytidylate kinase (dCMP,CTP),nuclear
   CTP + dCMP <=> CDP + dCDP  (nucleus)
   Genes: CMPK1

89. Cytidylate kinase (CMP),nuclear
   CMP + GTP <=> CDP + GDP  (nucleus)
   Genes: CMPK1

90. Cytidylate kinase (CMP,CTP),nuclear
   CTP + CMP <=> 2 CDP  (nucleus)
   Genes: CMPK1

91. Cytidylate kinase (CMP,UTP),nuclear
   CMP + UTP <=> CDP + UDP  (nucleus)
   Genes: CMPK1

92. Cytidylate kinase (CMP,dATP),nuclear
   CMP + dATP <=> CDP + dADP  (nucleus)
   Genes: CMPK1

93. Cytidylate kinase (CMP,dCTP),nuclear
   CMP + dCTP <=> CDP + dCDP  (nucleus)
   Genes: CMPK1

94. Nucleoside-diphosphate kinase (ATP:CDP),nuclear, EC 2.7.4.6
   ATP(4-) + CDP <=> CTP + ADP  (nucleus)
   Genes: (NME2 and NME1) or (NME1 and NME2)

95. UMP kinase (CTP),nuclear
   CTP + UMP <=> CDP + UDP  (nucleus)
   Genes: CMPK1

96. Cytidylate kinase (dCMP,dGTP),nuclear
   dGTP + dCMP <=> dGDP + dCDP  (nucleus)
   Genes: CMPK1

97. Cytidylate kinase (dCMP,dCTP),nuclear
   dCMP + dCTP <=> 2 dCDP  (nucleus)
   Genes: CMPK1

98. Cytidylate kinase (dCMP,dATP),nuclear
   dCMP + dATP <=> dCDP + dADP  (nucleus)
   Genes: CMPK1

99. Nucleoside-diphosphate kinase (ATP:dADP), nuclear, EC 2.7.4.6
   ATP(4-) + dADP <=> dATP + ADP  (nucleus)
   Genes: (NME2 and NME1) or (NME1 and NME2)

100. UMP kinase (dATP),nuclear
   dATP + UMP <=> dADP + UDP  (nucleus)
   Genes: CMPK1

101. Cytidylate kinase (dCMP,CTP),nuclear
   dCMP + UTP <=> dCDP + UDP  (nucleus)
   Genes: CMPK1

102. Cytidylate kinase (dCMP),nuclear, EC 2.7.4.13, 2.7.4.14, 2.7.4.25
   ATP(4-) + dCMP <=> dCDP + ADP  (nucleus)
   Genes: CMPK1

103. Cytidylate kinase (dCMP,GTP),nuclear
   dCMP + GTP <=> dCDP + GDP  (nucleus)
   Genes: CMPK1

104. Nucleoside-diphosphate kinase (ATP:dCDP), nuclear, EC 2.7.4.6
   ATP(4-) + dCDP <=> dCTP + ADP  (nucleus)
   Genes: (NME2 and NME1) or (NME1 and NME2)

105. UMP kinase (dCTP),nuclear
   dCTP + UMP <=> dCDP + UDP  (nucleus)
   Genes: CMPK1

106. Nucleoside-diphosphate kinase (ATP:dGDP), nuclear, EC 2.7.4.6
   ATP(4-) + dGDP <=> dGTP + ADP  (nucleus)
   Genes: (NME2 and NME1) or (NME1 and NME2)

107. UMP kinase (dGTP),nuclear
   dGTP + UMP <=> dGDP + UDP  (nucleus)
   Genes: CMPK1

108. Deoxyadenosine deaminase, extracellular, EC 3.5.4.4
   H+ + H2O + 2-deoxyadenosine => Ammonium + Deoxyinosine  (extracellular space)
   Genes: ADA

109. Deoxycytidine kinase, mitochondrial (ATP), EC 2.7.1.145, 2.7.1.213, 2.7.1.74
   ATP(4-) + Deoxycytidine <=> H+ + ADP + dCMP  (mitochondrion)

110. Deoxycytidine kinase, nuclear (ATP), EC 2.7.1.145, 2.7.1.213, 2.7.1.74
   ATP(4-) + Deoxycytidine <=> H+ + dCMP + ADP  (nucleus)
   Genes: DCK

111. Deoxycytidine kinase, nuclear (UTP), EC 2.7.1.74
   UTP + Deoxycytidine <=> H+ + dCMP + UDP  (nucleus)
   Genes: DCK

112. Deoxycytidine deaminase, nuclear, EC 3.5.4.5
   H2O + H+ + Deoxycytidine => Ammonium + Deoxyuridine  (nucleus)
   Genes: AICDA

113. Deoxyguanosine kinase, EC 2.7.1.113, 2.7.1.145, 2.7.1.74
   ATP(4-) + Deoxyguanosine => H+ + ADP + dGMP  (mitochondrion)
   Genes: (DGUOK) or (DGUOK) or (DGUOK) or (DGUOK) or (DGUOK)

114. Deoxyguanylate kinase (dGMP:dATP) (mitochondrial)
   dGMP + dATP <=> dGDP + dADP  (mitochondrion)

115. Nucleoside-diphosphate kinase, mitochondria, EC 2.7.4.6
   ATP(4-) + dADP <=> ADP + dATP  (mitochondrion)
   Genes: NME4

116. Nucleoside-diphosphate kinase (ATP:dGDP), mitochondrial, EC 2.7.4.6
   ATP(4-) + dGDP <=> ADP + dGTP  (mitochondrion)
   Genes: NME4

117. Deoxyuridine phosphorylase, EC 2.4.2.1, 2.4.2.2, 2.4.2.3
   phosphate + Deoxyuridine <=> 2-Deoxy-D-ribose 1-phosphate + Uracil  (cytosol)
   Genes: (PNP) or (UPP2)

118. Guanosine kinase (mitochondrial), EC 2.7.1.73
   ATP(4-) + Guanosine => H+ + ADP + GMP  (mitochondrion)

119. Guanylate kinase (GMP:ATP), mitochondrial, EC 2.7.4.8
   ATP(4-) + GMP <=> ADP + GDP  (mitochondrion)

120. Guanylate cyclase, EC 4.6.1.1, 4.6.1.2
   GTP => 3,5-cyclic GMP(1-) + Diphosphate  (cytosol)
   Genes: (GUCY1A2 and GUCY1B1) or (NPR2) or (GUCY1A1 and GUCY1B2) or (GUCY2F) or (NPR2) or (GUCY2C) or (NPR1) or (GUCY1A2 and GUCY1B2) or (GUCY2D) or (GUCY1A1 and GUCY1B1)

121. 3',5'-cyclic-nucleotide phosphodiesterase, EC 3.1.4.17, 3.1.4.35
   H2O + 3,5-cyclic GMP(1-) => H+ + GMP  (cytosol)
   Genes: (PDE3A) or (PDE6C) or (PDE9A) or (PDE11A) or (PDE9A) or (PDE1A) or (PDE9A) or (PDE9A) or (PDE5A) or (PDE10A) or (PDE9A) or (PDE6A and PDE6B and PDE6H) or (PDE3B) or (PDE9A) or (PDE9A) or (PDE1C) or (PDE1A) or (PDE2A) or (PDE9A) or (PDE1B) or (PDE9A) or (PDE9A) or (PDE9A) or (PDE5A) or (PDE9A) or (PDE9A) or (PDE9A) or (PDE9A) or (PDE3B) or (PDE5A) or (PDE9A) or (PDE6A and PDE6C and PDE6B and PDE6D and PDE6G) or (PDE9A)

122. Insosine kinase, mitochondrial, EC 2.7.1.73
   ATP(4-) + Inosine => H+ + ADP + IMP  (mitochondrion)

123. Nucleoside-diphosphatase (IDP), extracellular, EC 3.6.1.5, 3.6.1.6, 3.6.1.64
   H2O + IDP => H+ + phosphate + IMP  (extracellular space)
   Genes: CANT1

124. Nucleoside-diphosphatase (GDP), extracellular, EC 3.6.1.42, 3.6.1.5, 3.6.1.6
   H2O + GDP => H+ + phosphate + GMP  (extracellular space)
   Genes: CANT1

125. 5'-nucleotidase (GMP), extracellular, EC 3.1.3.5
   H2O + GMP => phosphate + Guanosine  (extracellular space)
   Genes: NT5E

126. Nucleoside-diphosphatase (UDP), endoplasmic reticulum, EC 3.1.3.2, 3.6.1.5, 3.6.1.6
   H2O + UDP => H+ + phosphate + UMP  (endoplasmic reticulum)

127. Nucleoside-diphosphatase (UDP), extracellular, EC 3.1.3.2, 3.6.1.5, 3.6.1.6
   H2O + UDP => H+ + phosphate + UMP  (extracellular space)
   Genes: CANT1

128. 5'-nucleotidase (UMP), extracellular, EC 3.1.3.5
   H2O + UMP => phosphate + Uridine  (extracellular space)
   Genes: NT5E

129. Nucleoside-diphosphatase (UDP), Golgi apparatus, EC 3.1.3.2, 3.6.1.5, 3.6.1.6
   UDP + H2O => H+ + phosphate + UMP  (Golgi apparatus)
   Genes: ENTPD4

130. Nucleoside-diphosphatase (UTP), extracellular, EC 3.1.3.2, 3.6.1.15, 3.6.1.39
   H2O + UTP => H+ + phosphate + UDP  (extracellular space)
   Genes: CANT1

131. Nucleoside-diphosphate kinase (ATP:dIDP), mitochondrial, EC 2.7.4.6
   ATP(4-) + dIDP <=> ADP + dITP  (mitochondrion)
   Genes: NME4

132. Nucleoside-diphosphate kinase (ATP:dIDP), nuclear, EC 2.7.4.6
   ATP(4-) + dIDP <=> ADP + dITP  (nucleus)
   Genes: (NME2 and NME1) or (NME1 and NME2)

133. Nucleoside-diphosphate kinase (ATP:GDP), mitochondrial, EC 2.7.4.6
   ATP(4-) + GDP <=> ADP + GTP  (mitochondrion)
   Genes: NME4

134. Nucleoside-diphosphate kinase (ATP:GDP), nuclear, EC 2.7.4.6
   ATP(4-) + GDP <=> ADP + GTP  (nucleus)
   Genes: (NME2 and NME1) or (NME1 and NME2)

135. ATP:UDP phosphotransferase, mitochondria, EC 2.7.4.6
   ATP(4-) + UDP <=> ADP + UTP  (mitochondrion)
   Genes: NME4

136. Nucleoside-diphosphate kinase (ATP:UDP), nuclear, EC 2.7.4.6
   ATP(4-) + UDP <=> UTP + ADP  (nucleus)
   Genes: (NME2 and NME1) or (NME1 and NME2)

137. UMP kinase (UTP),nuclear
   UTP + UMP <=> 2 UDP  (nucleus)
   Genes: CMPK1

138. ATP:dTDP phosphotransferase, mitochondria, EC 2.7.4.6
   ATP(4-) + dTDP <=> ADP + dTTP  (mitochondrion)
   Genes: NME4

139. Nucleoside-diphosphate kinase (ATP:dTDP), nuclear, EC 2.7.4.6
   ATP(4-) + dTDP <=> ADP + dTTP  (nucleus)
   Genes: (NME2 and NME1) or (NME1 and NME2)

140. Nucleoside-diphosphate kinase (ATP:dUDP), nuclear, EC 2.7.4.6
   ATP(4-) + dUDP <=> ADP + dUTP  (nucleus)
   Genes: (NME2 and NME1) or (NME1 and NME2)

141. DUTP diphosphatase, nuclear, EC 3.6.1.-, 3.6.1.23, 3.6.1.9
   H2O + dUTP => Diphosphate + H+ + dUMP  (nucleus)
   Genes: DUT

142. ATP:dCDP phosphotransferase, mitochondria, EC 2.7.4.6
   ATP(4-) + dCDP <=> ADP + dCTP  (mitochondrion)
   Genes: NME4

143. ATP:IDP phosphotransferase, mitochondria, EC 2.7.4.6
   ATP(4-) + IDP <=> ADP + ITP  (mitochondrion)
   Genes: NME4

144. Nucleoside-diphosphate kinase (ATP:IDP), nuclear, EC 2.7.4.6
   ATP(4-) + IDP <=> ADP + ITP  (nucleus)
   Genes: (NME2 and NME1) or (NME1 and NME2)

145. 5'-nucleotidase (UMP), mitochondrial, EC 3.1.3.5
   H2O + UMP => phosphate + Uridine  (mitochondrion)
   Genes: NT5M

146. 5'-nucleotidase (CMP), extracellular, EC 3.1.3.5, 3.1.3.91
   H2O + CMP => phosphate + Cytidine  (extracellular space)
   Genes: NT5E

147. 5'-nucleotidase (AMP), EC 3.1.3.5
   H2O + AMP => phosphate + Adenosine  (cytosol)
   Genes: (NT5C2) or (NT5C1B) or (NT5C1B)

148. 5'-nucleotidase (AMP), extracellular, EC 3.1.3.5
   H2O + AMP => Adenosine + phosphate  (extracellular space)
   Genes: NT5E

149. Adenosine deaminase, extracellular, EC 3.5.4.4
   H+ + H2O + Adenosine => Inosine + Ammonium  (extracellular space)
   Genes: ADA

150. 5'-nucleotidase (dGMP), EC 3.1.3.5, 3.1.3.89
   H2O + dGMP => phosphate + Deoxyguanosine  (cytosol)
   Genes: (NT5C2) or (NT5C)

151. Nucleoside-triphosphatase (GTP), EC 3.6.1.15, 3.6.1.5, 3.6.5.1
   H2O + GTP => H+ + phosphate + GDP  (extracellular space)
   Genes: CANT1

152. Nucleoside triphosphate pyrophosphorylase (xtp), EC 3.6.1.-, 3.6.1.66
   H2O + XTP => H+ + Diphosphate + Xanthosine 5'-phosphate  (cytosol)
   Genes: (ITPA) or (ITPA)

153. 3',5'-cyclic-nucleotide phosphodiesterase,Golgi, EC 3.1.4.17, 3.1.4.53
   H2O + cAMP => H+ + AMP  (Golgi apparatus)
   Genes: PDE10A

154. 3',5'-cyclic-nucleotide phosphodiesterase, Golgi, EC 3.1.4.17, 3.1.4.35
   H2O + 3,5-cyclic GMP(1-) => H+ + GMP  (Golgi apparatus)
   Genes: PDE10A

155. PDE4n
   3,5-cyclic GMP(1-) + H2O => H+ + GMP  (nucleus)
   Genes: PDE9A

156. Thioredoxin reductase  NADPH, EC 1.6.4.5, 1.8.1.9
   H+ + NADPH + Oxidized thioredoxin => NADP+ + Reduced thioredoxin  (mitochondrion)
   Genes: (TXNRD3) or (TXNRD2) or (TXNRD2) or (TXNRD2)

157. UMP kinase (GTP)
   GTP + UMP <=> UDP + GDP  (cytosol)
   Genes: CMPK1

158. UMP kinase (GTP),nuclear
   GTP + UMP <=> UDP + GDP  (nucleus)
   Genes: CMPK1

159. UMP kinase (mitochondrial, ATP), EC 2.7.4.14, 2.7.4.22, 2.7.4.4
   ATP(4-) + UMP <=> ADP + UDP  (mitochondrion)

160. UMP kinase  nuclear, EC 2.7.4.14, 2.7.4.22, 2.7.4.4
   ATP(4-) + UMP <=> UDP + ADP  (nucleus)
   Genes: CMPK1

161. Deoxyuridine kinase (ATP:Deoxyuridine), mitochondrial, EC 2.7.1.145, 2.7.1.21
   ATP(4-) + Deoxyuridine => H+ + ADP + dUMP  (mitochondrion)
   Genes: TK2

162. 5'-nucleotidase (dUMP),mitochondrial, EC 3.1.3.5, 3.1.3.89
   H2O + dUMP => phosphate + Deoxyuridine  (mitochondrion)
   Genes: NT5M

163. Uridylate kinase (dUMP), mitochondrial, EC 2.7.4.13, 2.7.4.4, 2.7.4.9
   ATP(4-) + dUMP <=> ADP + dUDP  (mitochondrion)

164. ATP:dUDP phosphotransferase, mitochondria, EC 2.7.4.6
   ATP(4-) + dUDP <=> ADP + dUTP  (mitochondrion)
   Genes: NME4

165. DUTP diphosphatase, EC 3.6.1.-, 3.6.1.23, 3.6.1.9
   H2O + dUTP => H+ + Diphosphate + dUMP  (mitochondrion)
   Genes: DUT

166. 5'-nucleotidase (dTMP), mitochondrial, EC 3.1.3.35, 3.1.3.5, 3.1.3.89
   H2O + dTMP => phosphate + Thymidine  (mitochondrion)
   Genes: NT5M

167. Thymidine kinase (ATP:thymidine), EC 2.7.1.145, 2.7.1.21
   ATP(4-) + Thymidine => H+ + ADP + dTMP  (mitochondrion)
   Genes: TK2

Genes: ADA, AK7, AK1, AK5, AK4, AK2, AK3, ADCY6, ADCY10, ADCY3, ADCY8, ADCY2, ADCY7, ADCY1, ADCY4, ADCY9, ADCY5, ADK, NUDT5, NUDT9, PAPSS2, PAPSS1, ADSL, ADSS2, ADSS1, AMPD2, AMPD1, AMPD3, NUDT2, ENTPD2, ENTPD1, ENTPD3, ENTPD6, ENTPD5, BPNT1, CTPS1, UCK2, UCK1, AICDA, CMPK1, DCK, GUK1, DGUOK, DTYMK, TK1, TK2, PNP, UPP2, DUT, GMPR, GMPR2, GMPS, GUCY1A2, GUCY1B1, NPR2, GUCY1A1, GUCY1B2, GUCY2F, GUCY2C, NPR1, GUCY2D, IMPDH1, IMPDH2, CANT1, ENTPD4, NME3, NME6, NME2, NME1, NME7, NME4, NT5C2, NT5C, NT5M, NT5E, NT5C1B, ITPA, PDE3A, PDE4B, PDE8A, PDE1B, PDE7A, PDE4C, PDE1C, PDE4D, PDE1A, PDE3B, PDE10A, PDE4A, PDE2A, PDE7B, PDE11A, PDE8B, PDE6C, PDE9A, PDE5A, PDE6A, PDE6B, PDE6H, PDE6D, PDE6G, RRM1, RRM2, TYMS, TXNRD1, TXNRD3, TXNRD2

Subsystem: Nucleotides